# Cardiolipin Biosynthesis CL(18:0/20:2(11Z,14Z)/18:0/18:0) (SMP0213026)

Organism: Homo sapiens
Category: Metabolite Pathway / Metabolic

## Description
Cardiolipin (CL) is an important component of the inner mitochondrial membrane where it constitutes about 20% of the total lipid composition. It is essential for the optimal function of numerous enzymes that are involved in mitochondrial energy metabolism (Wikipedia). Cardiolipin biosynthesis occurs mainly in the mitochondria, but there also exists an alternative synthesis route for CDP-diacylglycerol that takes place in the endoplasmic reticulum. This second route may supplement this pathway. All membrane-localized enzymes are coloured dark green in the image. First, dihydroxyacetone phosphate (or glycerone phosphate) from glycolysis is used by the cytosolic enzyme glycerol-3-phosphate dehydrogenase [NAD(+)] to synthesize sn-glycerol 3-phosphate. Second, the mitochondrial outer membrane enzyme glycerol-3-phosphate acyltransferase esterifies an acyl-group to the sn-1 position of sn-glycerol 3-phosphate to form 1-acyl-sn-glycerol 3-phosphate (lysophosphatidic acid or LPA). Third, the enzyme 1-acyl-sn-glycerol-3-phosphate acyltransferase converts LPA into phosphatidic acid (PA or 1,2-diacyl-sn-glycerol 3-phosphate) by esterifying an acyl-group to the sn-2 position of the glycerol backbone. PA is then transferred to the inner mitochondrial membrane to continue cardiolipin synthesis. Fourth, magnesium-dependent phosphatidate cytidylyltransferase catalyzes the conversion of PA into CDP-diacylglycerol. Fifth, CDP-diacylglycerol--glycerol-3-phosphate 3-phosphatidyltransferase synthesizes phosphatidylglycerophosphate (PGP). Sixth, phosphatidylglycerophosphatase and protein-tyrosine phosphatase dephosphorylates PGP to form phosphatidylglycerol (PG). Last, cardiolipin synthase catalyzes the synthesis of cardiolipin by transferring a phosphatidyl group from a second CDP-diacylglycerol to PG. It requires a divalent metal cation cofactor.

## Reactions among these elements
1. Dihydroxyacetone phosphate + NADH => Glycerol 3-phosphate + NAD; catalyst: Glycerol-3-phosphate dehydrogenase [NAD(+)], cytoplasmic (GPD1)
2. LysoPA(18:0/0:0) + Eicosadienoyl-CoA => Coenzyme A + PA(18:0/20:2(11Z,14Z)); catalyst: 1-Acyl-sn-glycerol-3-phosphate acyltransferase epsilon

## Proteins
Glycerol-3-phosphate dehydrogenase [NAD(+)], cytoplasmic (GPD1, P21695); 1-Acyl-sn-glycerol-3-phosphate acyltransferase epsilon (AGPAT5, Q9NUQ2); Phosphatidate cytidylyltransferase 2 (CDS2, O95674); CDP-diacylglycerol--glycerol-3-phosphate 3-phosphatidyltransferase, mitochondrial (PGS1, Q32NB8); Phosphatidylglycerophosphatase and protein-tyrosine phosphatase 1 (PTPMT1, Q8WUK0); Cardiolipin synthase (CRLS1, Q9UJA2); Glycerol-3-phosphate acyltransferase

## Genes in the diagram
GPAM

## Metabolites
CDP-DG(18:0/18:0); Coenzyme A; Cytidine monophosphate; Cytidine triphosphate; Dihydroxyacetone phosphate; Eicosadienoyl-CoA; Glycerol 3-phosphate; Heptadecanoyl-CoA; Hydrogen Ion; LysoPA(18:0/0:0); NAD; NADH; PA(18:0/20:2(11Z,14Z)); PG(16:0/16:0); Phosphate; Pyrophosphate; Water

## References
PMID 16678169, PMID 21173190, PMID 22409430, PMID 18238778, PMID 16460752, PMID 24549054, PMID 7772607, PMID 14702039, PMID 17974005